One carbon pool by folate - Flavobacterium sp. WV_118_3
KEGG pathway flr00670
Organism: Flavobacterium sp. WV_118_3 (Prokaryotes > Bacteria > Bacteroidota > Flavobacterium)
Projected from a reference pathway through KEGG orthologs, so not all of it need apply to this organism.
Only part of this genome's gene assignments is listed here.
Class: Metabolism > Metabolism of cofactors and vitamins

## Methionine degradation (module M00035, partly present)
(1) L-Methionine => S-Adenosyl-L-methionine. Orthophosphate + Diphosphate + S-Adenosyl-L-methionine <=> ATP + L-Methionine + H2O (R00177, EC 2.5.1.6). Catalysed by S-adenosylmethionine synthetase: metK (ABFU83_00175).
(2) S-Adenosyl-L-methionine => S-Adenosyl-L-homocysteine. Reaction R04858.
(3) S-Adenosyl-L-homocysteine => L-Homocysteine. S-Adenosyl-L-homocysteine + H2O <=> Adenosine + L-Homocysteine (R00192, EC 3.13.2.1). Catalysed by adenosylhomocysteinase: ahcY (ABFU83_16665).
(4) L-Serine + L-Homocysteine => L-Cystathionine. Reaction R01290.

## Further reactions
- Tetrahydrofolate <=> 5,10-Methylenetetrahydrofolate. 5,10-Methylenetetrahydrofolate + Glycine + H2O <=> Tetrahydrofolate + L-Serine (R00945, EC 2.1.2.1). Catalysed by glycine hydroxymethyltransferase: glyA (ABFU83_08405).
- 5-Methyltetrahydrofolate <=> Tetrahydrofolate. 5-Methyltetrahydrofolate + L-Homocysteine <=> Tetrahydrofolate + L-Methionine (R00946, EC 2.1.1.13). Catalysed by 5-methyltetrahydrofolate--homocysteine methyltransferase: metH (ABFU83_00220).
- Tetrahydrofolate <=> 5,10-Methylenetetrahydrofolate. [Protein]-S8-aminomethyldihydrolipoyllysine + Tetrahydrofolate <=> Dihydrolipoylprotein + 5,10-Methylenetetrahydrofolate + Ammonia (R04125, EC 2.1.2.10). Catalysed by glycine cleavage system T protein (aminomethyltransferase): gcvT (ABFU83_05415).
- 5,10-Methylenetetrahydrofolate => 5-Methyltetrahydrofolate. 5-Methyltetrahydrofolate + NAD+ <=> 5,10-Methylenetetrahydrofolate + NADH + H+ (R07168, EC 1.5.1.54). Catalysed by methylenetetrahydrofolate reductase (NADH): metF (ABFU83_00225).
- 5,10-Methenyltetrahydrofolate => Folinic acid. Folinic acid <=> 5,10-Methenyltetrahydrofolate + H2O (R02300, EC 2.1.2.10). Catalysed by glycine cleavage system T protein (aminomethyltransferase): gcvT.
- 10-Formyltetrahydrofolate <=> Tetrahydrofolate. 10-Formyltetrahydrofolate + 1-(5'-Phosphoribosyl)-5-amino-4-imidazolecarboxamide <=> Tetrahydrofolate + 1-(5'-Phosphoribosyl)-5-formamido-4-imidazolecarboxamide (R04560, EC 2.1.2.3). Catalysed by phosphoribosylaminoimidazolecarboxamide formyltransferase / IMP cyclohydrolase: purH (ABFU83_12720).

## Other genes on the map
- gcvP (ABFU83_00805): glycine cleavage system P protein (glycine dehydrogenase) [K00281; EC 1.4.4.2]
- lpdA (ABFU83_05745): dihydrolipoyl dehydrogenase [K00382; EC 1.8.1.4]
- lpdA (ABFU83_08360): dihydrolipoyl dehydrogenase [K00382; EC 1.8.1.4]
- gcvH (ABFU83_17050): glycine cleavage system H protein [K02437]

## Modules complete in this genome
- Glycine cleavage system (M00621)
